AGORA2 Helicobacter pylori GAM260Bi: Cell wall biosynthesis
Organism: Helicobacter pylori GAM260Bi
36 reactions and 26 genes.
Reactions are grouped by the subsystem they have in other AGORA2 strains.

1. R07384 (CDPEAS)
   CMP + 2 proton + Plasmenylethanolamine <-> 1-Alkenyl-2-acylglycerol + CDP-ethanolamine(1-)  (cytoplasm)
   Genes: WP_001953622.1 or HMPREF1417_RS07610

2. Ethanolamine ammonia-lyase (ETHAAL), EC 4.3.1.7
   Ethanolamine -> Acetaldehyde + Ammonium  (cytoplasm)
   Genes: HMPREF1417_RS04510 or WP_001932528.1

3. glucosamine-1-phosphate N-acetyltransferase (G1PACT), EC 2.3.1.157
   Acetyl-CoA + D-Glucosamine 1-phosphate -> N-Acetyl-D-glucosamine 1-phosphate + Coenzyme A + proton  (cytoplasm)
   Genes: 1159045.3.612_5_4.peg

4. glutamine synthetase (uaaAgld) (GLNSP1), EC 6.3.1.2
   ATP + Ammonium + Undecaprenyl-diphospho-N-acetylmuramoyl-(N-acetylglucosamine)-L-alanyl-D-glutamyl-L-lysyl-D-alanyl-D-alanine -> ADP + proton + hydrogenphosphate + Undecaprenyl-diphospho-N-acetylmuramoyl-(N-acetylglucosamine)-L-alanyl-D-glutaminyl-L-lysyl-D-alanyl-D-alanine  (cytoplasm)
   Genes: HMPREF1417_RS07690

5. Hexadecanoyl(palmitoyl)-glycerol-3-phosphate O-acyltransferase (HDG3PACT)
   Glycerol 3-phosphate + fa6coa,Iso-C16:0 CoA Isohexadecanoyl-CoA <-> 1-hexadecanoyl-sn-glycerol 3-phosphate + Coenzyme A  (cytoplasm)
   Genes: WP_001877123.1 or (HMPREF1417_RS04250 and HMPREF1417_RS07315)

6. phosphoglucosamine mutase (PGAMT), EC 5.4.2.10
   D-Glucosamine 1-phosphate <-> D-Glucosamine 6-phosphate  (cytoplasm)
   Genes: 1159045.3.1124_3.peg or 1159045.3.1423_3.peg

7. Stearoyl-glycerol-3-phosphate O-acyltransferase (SGAT)
   Glycerol 3-phosphate + Stearoyl-CoA (n-C18:0CoA) -> 1-octadecanoyl-sn-glycerol 3-phosphate + Coenzyme A  (cytoplasm)
   Genes: WP_001877123.1 or (HMPREF1417_RS04250 and HMPREF1417_RS07315)

8. Tetradecanoyl-CoA(myristoyl)-glycerol-3-phosphate O-acyltransferase (TDG3PACT)
   Glycerol 3-phosphate + Tetradecanoyl-CoA (n-C14:0CoA) <-> 1-tetradecanoyl-sn-glycerol 3-phosphate + Coenzyme A  (cytoplasm)
   Genes: WP_001877123.1 or (HMPREF1417_RS07315 and HMPREF1417_RS04250)

9. DTDP-4-Dehydrorhamnose 3, 5-Epimerase (TDPDRE), EC 5.1.3.13
   dTDP-4-dehydro-6-deoxy-alpha-D-glucose(2-) -> dTDP-4-dehydro-6-deoxy-L-mannose(2-)  (cytoplasm)

10. myristoyl-lipoteichoic acid synthesis (n=24), linked, N-acetylglucosamine substituted (TECA5S140), EC 2.7.8.-
   Myristoyllipoteichoic acid (n=24), linked, unsubstituted + 24 UDP-N-acetyl-alpha-D-glucosamine(2-) <-> 24 proton + Myristoyllipoteichoic acid (n=24), linked, N-acetyl-D-glucosamine + 24 UDP  (cytoplasm)
   Genes: HMPREF1417_RS03105

11. palmitoyl-lipoteichoic acid synthesis (n=24), linked, N-acetylglucosamine substituted (TECA5S160), EC 2.7.8.-
   Palmitoyllipoteichoic acid (n=24), linked, unsubstituted + 24 UDP-N-acetyl-alpha-D-glucosamine(2-) <-> 24 proton + Palmitoyllipoteichoic acid (n=24), linked, N-acetyl-D-glucosamine + 24 UDP  (cytoplasm)
   Genes: HMPREF1417_RS03105

12. stearoyl-lipoteichoic acid synthesis (n=24), linked, N-acetylglucosamine substituted (TECA5S180), EC 2.7.8.-
   Stearoyllipoteichoic acid (n=24), linked, unsubstituted + 24 UDP-N-acetyl-alpha-D-glucosamine(2-) <-> 24 proton + Stearoyllipoteichoic acid (n=24), linked, N-acetyl-D-glucosamine + 24 UDP  (cytoplasm)
   Genes: HMPREF1417_RS03105

13. anteisopentadecanoyl-lipoteichoic acid synthesis (n=24), linked, N-acetylglucosamine substituted (TECA5SAI15), EC 2.7.8.-
   Anteisopentadecanoyllipoteichoic acid (n=24), linked, unsubstituted + 24 UDP-N-acetyl-alpha-D-glucosamine(2-) <-> Anteisopentadecanoyllipoteichoic acid (n=24), linked, N-acetyl-D-glucosamine + 24 proton + 24 UDP  (cytoplasm)
   Genes: HMPREF1417_RS03105

14. anteisoheptadecanoyl-lipoteichoic acid synthesis (n=24), linked, N-acetylglucosamine substituted (TECA5SAI17), EC 2.7.8.-
   Anteisoheptadecanoyllipoteichoic acid (n=24), linked, unsubstituted + 24 UDP-N-acetyl-alpha-D-glucosamine(2-) <-> Anteisoheptadecanoyllipoteichoic acid (n=24), linked, N-acetyl-D-glucosamine + 24 proton + 24 UDP  (cytoplasm)
   Genes: HMPREF1417_RS03105

15. isotetradecanoyl-lipoteichoic acid synthesis (n=24), linked, N-acetylglucosamine substituted (TECA5SI14), EC 2.7.8.-
   Isotetradecanoyllipoteichoic acid (n=24), linked, unsubstituted + 24 UDP-N-acetyl-alpha-D-glucosamine(2-) <-> 24 proton + Isotetradecanoyllipoteichoic acid (n=24), linked, N-acetyl-D-glucosamine + 24 UDP  (cytoplasm)
   Genes: HMPREF1417_RS03105

16. isopentadecanoyl-lipoteichoic acid synthesis (n=24), linked, N-acetylglucosamine substituted (TECA5SI15), EC 2.7.8.-
   Isopentadecanoyllipoteichoic acid (n=24), linked, unsubstituted + 24 UDP-N-acetyl-alpha-D-glucosamine(2-) <-> 24 proton + Isopentadecanoyllipoteichoic acid (n=24), linked, N-acetyl-D-glucosamine + 24 UDP  (cytoplasm)
   Genes: HMPREF1417_RS03105

17. isohexadecanoyl-lipoteichoic acid synthesis (n=24), linked, N-acetylglucosamine substituted (TECA5SI16), EC 2.7.8.-
   Isohexadecanoyllipoteichoic acid (n=24), linked, unsubstituted + 24 UDP-N-acetyl-alpha-D-glucosamine(2-) <-> 24 proton + Isohexadecanoyllipoteichoic acid (n=24), linked, N-acetyl-D-glucosamine + 24 UDP  (cytoplasm)
   Genes: HMPREF1417_RS03105

18. isoheptadecanoyl-lipoteichoic acid synthesis (n=24), linked, N-acetylglucosamine substituted (TECA5SI17), EC 2.7.8.-
   Isoheptadecanoyllipoteichoic acid (n=24), linked, unsubstituted + 24 UDP-N-acetyl-alpha-D-glucosamine(2-) <-> 24 proton + Isoheptadecanoyllipoteichoic acid (n=24), linked, N-acetyl-D-glucosamine + 24 UDP  (cytoplasm)
   Genes: HMPREF1417_RS03105

19. UDP-N-acetylenolpyruvoylglucosamine reductase (UAPGR), EC 1.1.1.158
   proton + Nicotinamide adenine dinucleotide phosphate - reduced + UDP-N-acetyl-3-O-(1-carboxyvinyl)-D-glucosamine -> Nicotinamide adenine dinucleotide phosphate + UDP-N-acetylmuramate  (cytoplasm)
   Genes: HMPREF1417_RS09580 or WP_001953877.1

20. UDP-N-acetylmuramoyl-L-alanine synthetase (UAMAS), EC 6.3.2.8
   L-alanine + ATP + UDP-N-acetylmuramate -> ADP + proton + hydrogenphosphate + UDP-N-acetylmuramoyl-L-alanine  (cytoplasm)
   Genes: HMPREF1417_RS07005 or WP_001953043.1

21. UDP-N-acetylmuramoyl-L-alanyl-D-glutamate synthetase (UAMAGS), EC 6.3.2.9
   ATP + D-Glutamate + UDP-N-acetylmuramoyl-L-alanine -> ADP + proton + hydrogenphosphate + UDP-N-acetylmuramoyl-L-alanyl-D-glutamate  (cytoplasm)
   Genes: HMPREF1417_RS07615 or WP_001953623.1

22. UDP-N-acetylmuramoyl-L-alanyl-D-glutamate:L-lysine ligase (AMAGLL)
   ATP + L-lysine + UDP-N-acetylmuramoyl-L-alanyl-D-glutamate <-> ADP + proton + hydrogenphosphate + UDP-N-acetylmuramoyl-L-alanyl-alpha-D-glutamyl-L-lysine  (cytoplasm)
   Genes: HMPREF1417_RS10375 or WP_000816544.1

23. UDP-N-acetylmuramoyl-L-alanyl-D-glutamyl-meso-2,6-diaminopimelate synthetase (UAAGDS), EC 6.3.2.13
   meso-2,6-Diaminoheptanedioate + ATP + UDP-N-acetylmuramoyl-L-alanyl-D-glutamate -> ADP + proton + hydrogenphosphate + UDP-N-acetylmuramoyl-L-alanyl-D-gamma-glutamyl-meso-2,6-diaminopimelate  (cytoplasm)
   Genes: HMPREF1417_RS04170

24. UDP-N-acetylmuramoyl-L-alanyl-D-glutamyl-meso-2,6-diaminopimeloyl-D-alanyl-D-alanine synthetase (UGMDDS), EC 6.3.2.15
   D-Alanyl-D-alanine + ATP + UDP-N-acetylmuramoyl-L-alanyl-D-gamma-glutamyl-meso-2,6-diaminopimelate -> ADP + proton + hydrogenphosphate + UDP-N-acetylmuramoyl-L-alanyl-D-glutamyl-meso-2,6-diaminopimeloyl-D-alanyl-D-alanine  (cytoplasm)

25. phospho-N-acetylmuramoyl-pentapeptide-transferase (meso-2,6-diaminopimelate) (PAPPT3), EC 2.7.8.13
   Undecaprenyl phosphate + UDP-N-acetylmuramoyl-L-alanyl-D-glutamyl-meso-2,6-diaminopimeloyl-D-alanyl-D-alanine -> Undecaprenyl-diphospho-N-acetylmuramoyl-L-alanyl-D-glutamyl-meso-2,6-diaminopimeloyl-D-alanyl-D-alanine + UMP  (cytoplasm)
   Genes: WP_001953622.1 or HMPREF1417_RS07610

26. UDP-N-acetylglucosamine-N-acetylmuramyl-(pentapeptide)pyrophosphoryl-undecaprenol N-acetylglucosamine transferase (UAGPT3), EC 2.4.1.227
   UDP-N-acetyl-alpha-D-glucosamine(2-) + Undecaprenyl-diphospho-N-acetylmuramoyl-L-alanyl-D-glutamyl-meso-2,6-diaminopimeloyl-D-alanyl-D-alanine -> proton + Undecaprenyl-diphospho-N-acetylmuramoyl-(N-acetylglucosamine)-L-ala-D-glu-meso-2,6-diaminopimeloyl-D-ala-D-ala + UDP  (cytoplasm)
   Genes: WP_025448150.1 or HMPREF1417_RS05585

27. glutamine synthetase (uaagmda) (GLNSP3), EC 6.3.1.2
   ATP + Ammonium + Undecaprenyl-diphospho-N-acetylmuramoyl-(N-acetylglucosamine)-L-ala-D-glu-meso-2,6-diaminopimeloyl-D-ala-D-ala -> ADP + proton + hydrogenphosphate + Undecaprenyl-diphospho-N-acetylmuramoyl-(N-acetylglucosamine)-L-alanyl-D-glutaminyl-meso-2,6-diaminopimeloyl-D-alanyl-D-alanine  (cytoplasm)
   Genes: HMPREF1417_RS07690

28. Peptidoglycan subunit synthesis (PEPGLY)
   Peptidoglycan polymer (n-1 subunits) + proton + Undecaprenyl-diphospho-N-acetylmuramoyl-(N-acetylglucosamine)-L-ala-D-glu-meso-2,6-diaminopimeloyl-D-ala-D-ala -> Peptidoglycan polymer (n subunits) + Carbon dioxide + Undecaprenyl diphosphate  (cytoplasm)
   Genes: HMPREF1417_RS04900

29. undecaprenyl-diphosphatase (UDCPDP), EC 3.6.1.27
   Water + Undecaprenyl diphosphate -> proton + hydrogenphosphate + Undecaprenyl phosphate  (cytoplasm)

30. UDP-N-acetylglucosamine:undecaprenylphosphate N-acetylglucosamine -1-phosphate transferase (ACGAMT), EC 2.7.8.33
   UDP-N-acetyl-alpha-D-glucosamine(2-) + Undecaprenyl phosphate -> UMP + Undecaprenyl diphospho N-acetyl-glucosamine  (cytoplasm)
   Genes: HMPREF1417_RS03105

31. phospho-N-acetylmuramoyl-pentapeptide-transferase (gamma-glutamate) (PAPPT2), EC 2.7.8.13
   UDP-N-acetylmuramoyl-L-alanyl-gamma-D-glutamyl-L-lysyl-D-alanyl-D-alanine + Undecaprenyl phosphate -> Undecaprenyl-diphospho-N-acetylmuramoyl-L-alanyl-gamma-D-glutamyl-L-lysyl-D-alanyl-D-alanine + UMP  (cytoplasm)
   Genes: HMPREF1417_RS07610 or WP_001953622.1

32. UDP-N-acetylglucosamine-N-acetylmuramyl-(pentapeptide)pyrophosphoryl-undecaprenol N-acetylglucosamine transferase (UAGPT2), EC 2.4.1.227
   Undecaprenyl-diphospho-N-acetylmuramoyl-L-alanyl-gamma-D-glutamyl-L-lysyl-D-alanyl-D-alanine + UDP-N-acetyl-alpha-D-glucosamine(2-) -> proton + Undecaprenyl-diphospho-N-acetylmuramoyl-(N-acetylglucosamine)-L-alanyl-gamma-D-glutamyl-L-lysyl-D-alanyl-D-alanine + UDP  (cytoplasm)
   Genes: WP_025448150.1 or HMPREF1417_RS05585

33. glutamine synthetase (uaaGgla) (GLNSP2), EC 6.3.1.2
   ATP + Ammonium + Undecaprenyl-diphospho-N-acetylmuramoyl-(N-acetylglucosamine)-L-alanyl-gamma-D-glutamyl-L-lysyl-D-alanyl-D-alanine -> ADP + proton + hydrogenphosphate + Undecaprenyl-diphospho-N-acetylmuramoyl-(N-acetylglucosamine)-L-alanyl-D-isoglutaminyl-L-lysyl-D-alanyl-D-alanine  (cytoplasm)
   Genes: HMPREF1417_RS07690

34. UDP-N-acetylmuramate:NADP+ oxidoreductase (UAPGRx)
   proton + Nicotinamide adenine dinucleotide - reduced + UDP-N-acetyl-3-O-(1-carboxyvinyl)-D-glucosamine -> Nicotinamide adenine dinucleotide + UDP-N-acetylmuramate  (cytoplasm)
   Genes: WP_001953877.1

35. Undecaprenyl diphosphate synthase (UDCPDPS), EC 2.5.1.31
   Farnesyl diphosphate + 8 Isopentenyl diphosphate -> 8 Diphosphate + Undecaprenyl diphosphate  (cytoplasm)
   Genes: HMPREF1417_RS09875

36. URFGTT, EC 2.1.1.-
   2-Octaprenyl-6-methoxy-1,4-benzoquinone + S-Adenosyl-L-methionine -> 2-Octaprenyl-3-methyl-6-methoxy-1,4-benzoquinone + S-Adenosyl-L-homocysteine + proton  (cytoplasm)
   Genes: 1159045.3.1237_13.peg

Genes: HMPREF1417_RS03105, HMPREF1417_RS10375, WP_000816544.1, WP_001953622.1, HMPREF1417_RS07610, HMPREF1417_RS04510, WP_001932528.1, 1159045.3.612_5_4.peg, HMPREF1417_RS07690, WP_001877123.1, HMPREF1417_RS04250, HMPREF1417_RS07315, HMPREF1417_RS04900, 1159045.3.1124_3.peg, 1159045.3.1423_3.peg, HMPREF1417_RS04170, WP_025448150.1, HMPREF1417_RS05585, HMPREF1417_RS07615, WP_001953623.1, HMPREF1417_RS07005, WP_001953043.1, HMPREF1417_RS09580, WP_001953877.1, HMPREF1417_RS09875, 1159045.3.1237_13.peg